universe_cyanobacteria (cdanielmachado/carveme): Sulfur metabolism
Organism: an organism or community that the file does not name
12 reactions.
The model file names no subsystems; reactions are grouped by the subsystem or pathway that their identifiers have in BiGG, VMH, KEGG or MetaCyc, so a group may be only a fragment of its pathway.

- Adenosine 5'-phosphosulfate + Reduced thioredoxin -> AMP + 2 H+ + Sulfite + Oxidized thioredoxin in the cytosol. Adenosine 5'-phosphosulfate reductase; (EC 1.8.4.10), no gene assigned.
- Oxidized glutathione + Hydrogen sulfide + Sulfite -> 2 Reduced glutathione + Thiosulfate in the cytosol. Thiosulfate Reductase (EC 2.8.1.3), no gene assigned.
- Adenosine 5'-phosphosulfate + Glutaredoxin (reduced) -> AMP + Glutaredoxin (oxidized) + 2 H+ + Sulfite in the cytosol. Adenosine 5  phosphosulfate reductase, no gene assigned.
- Reduced FMN + O2 + Pentanesulfonate -> FMN C17H19N4O9P + H2O + H+ + Pentanal + Sulfite in the cytosol. FMNH2 dependent monooxygenase  pentanesulfonate, no gene assigned.
- Dimethyl sulfone + 2 Reduced FMN + 2 O2 -> Formaldehyde + 2 FMN C17H19N4O9P + 2 H2O + 5 H+ + Methanesulfonate in the cytosol. FMNH2 dependent dimethylsulfone monooxygenase, no gene assigned.
- Methanethiol + 3 H2O + 3 NADP+ <-> 4 H+ + Methanesulfonate + 3 NADPH in the cytosol. Metanesulfonate reductase  NADPH2 (EC 1.8.2.2), no gene assigned.
- Reduced FMN + O2 + Taurine -> Aminoacetaldehyde + FMN C17H19N4O9P + H2O + H+ + Sulfite in the cytosol. FMNH2 dependent monooxygenase, no gene assigned.
- Aminoacetaldehyde + H2O + NAD+ <-> Glycine + 2 H+ + NADH in the cytosol. Aminoacetaldehyde oxidation, no gene assigned.
- Bimane conjugated mycothiol (mtb) + H2O -> Acetyl-cystine-bimane + 1D-myo-inositol 2-deoxy-D-glucopyranoside in the cytosol. MSHAMID, no gene assigned.
- Acetyl-CoA + Cys-1D-myo-inositol 2-deoxy-D-glucopyranoside -> CoA + Mycothiol (reduced) in the cytosol. Mycothiol synthase, no gene assigned.
- 2 H+ + Adenosine 3',5'-bisphosphate + Sulfate <-> H2O + 3'-Phosphoadenylyl sulfate in the cytosol. PAPSSH (EC 3.6.2.2), no gene assigned.
- 2 H+ [periplasm] + 3 Menaquinol 8 [cytosol] + Sulfite [periplasm] -> 3 H2O [periplasm] + Hydrogen sulfide [periplasm] + 3 Menaquinone 8 [cytosol]. Sulfite reductase (menaquinol) periplasmic, no gene assigned.